Reduced_model_CF_WT_P6_Bio142 (LewisLabUCSD/iCHO3K): PHOSPHATIDYLINOSITOL PHOSPHATE METABOLISM
Organism: an organism or community that the file does not name
23 reactions and 25 genes.

- phosphatidylethanolamine + mannosyl-glucosaminyl-acylphosphatidylinositiol (h2) → Diacylglycerol + phosphoethanolaminyl-mannosyl-glucosylaminyl-acylphosphatidylinositol (h5) in the endoplasmic reticulum. H2 phosphoethanolaminyl transferase, endoplasmic reticulum, encoded by Pign.
- phosphatidylethanolamine + trimannosyl-glucosaminyl-acylphosphatidylinositol (h4) → Diacylglycerol + phosphoethanolaminyl-trimannosyl-glucosaminyl-acylphosphatidylinositol (h6) in the endoplasmic reticulum. H4 phosphoethanolaminyl transferase, endoplasmic reticulum, encoded by Pigo and Pigf.
- phosphatidylethanolamine + phosphoethanolaminyl-trimannosyl-glucosaminyl-acylphosphatidylinositol (h6) → Diacylglycerol + (phosphoethanolaminyl-mannosyl),(phosphoethanolaminyl)-dimannosyl-glucosaminyl-acylphosphatidylinositol (h7) in the endoplasmic reticulum. H6' phosphoethanolaminyl transferase, endoplasmic reticulum, encoded by Pigf.
- phosphatidylethanolamine + (phosphoethanolaminyl-mannosyl),(phosphoethanolaminyl)-dimannosyl-glucosaminyl-acylphosphatidylinositol (h7) → Diacylglycerol + {[pe-man-],[pe-]man},{pe-}man-glcn-acylpi in the endoplasmic reticulum. H7' phosphoethanolaminyl transferase, endoplasmic reticulum, encoded by Pign.
- {[pe-man-],[pe-]man},{pe-}man-glcn-acylpi + glycophosphatidylinositol (gpi)-anchored protein precursor → {[(prot-pe-man),(pe)-man],[pe]}-man-glcn-acylpi + glycophosphatidylinositol (gpi) signal sequence (c-terminal peptide) in the endoplasmic reticulum. H8 transamidase, endoplasmic reticulum, encoded by Pigu and Gpaa1 and Pigk and Pigs and Pigt.
- h2o + {[(prot-pe-man),(pe)-man],[pe]}-man-glcn-acylpi → H+ + hexadecanoate (n-c16:0) + deacylated-glycophosphatidylinositol (gpi)-anchored protein in the endoplasmic reticulum. glycophosphatidylinositol (GPI) deacylase, endoplasmic reticulum, encoded by Pgap1.
- phosphatidylethanolamine + (dimannosyl),(phosphoethanolaminyl)-mannosyl-glucosylaminyl-acylphosphatidylinositol (h6) → Diacylglycerol + (phosphoethanolaminyl-dimannosyl),(phosphoethanolaminyl)-mannosyl-glucosaminyl-acylphosphatidylinositol (h7) in the endoplasmic reticulum. H6 phosphoethanolaminyl transferase, endoplasmic reticulum, encoded by Pigo and Pigf.
- (phosphoethanolaminyl-dimannosyl),(phosphoethanolaminyl)-mannosyl-glucosaminyl-acylphosphatidylinositol (h7) + glycophosphatidylinositol (gpi)-anchored protein precursor → (phosphoethanolaminyl-dimannosyl),(phosphoethanolaminyl)-mannosyl-glucosaminyl-acylphosphatidylinositol + glycophosphatidylinositol (gpi) signal sequence (c-terminal peptide) in the endoplasmic reticulum. H7' transamidase, endoplasmic reticulum, encoded by Pigu and Gpaa1 and Pigk and Pigs and Pigt.
- h2o + (phosphoethanolaminyl-dimannosyl),(phosphoethanolaminyl)-mannosyl-glucosaminyl-acylphosphatidylinositol → H+ + hexadecanoate (n-c16:0) + deacylated-(phosphoethanolaminyl-dimannosyl),(phosphoethanolaminyl)-mannosyl-glucosaminyl-acylphosphatidylinositol in the endoplasmic reticulum. glycophosphatidylinositol (GPI) deacylase, endoplasmic reticulum, encoded by Pgap1.
- phosphatidylethanolamine + (phosphoethanolaminyl-dimannosyl),(phosphoethanolaminyl)-mannosyl-glucosaminyl-acylphosphatidylinositol (h7) → Diacylglycerol + {[pe-man-],[pe-]man},{pe-}man-glcn-acylpi in the endoplasmic reticulum. H7 phosphoethanolaminyl transferase, endoplasmic reticulum, encoded by Pigf and Pigg.
- h2o + 1-phosphatidyl-1d-myo-inositol 3,5-bisphosphate(5-) → phosphate + 1-phosphatidyl-1d-myo-inositol 5-phosphate(3-) in the cytosol. phosphatidylinositol-3,5-bisphosphate 3-phosphatase, encoded by Mtmr3.
- h2o + 1-phosphatidyl-1d-myo-inositol 3-phosphate(3-) → phosphate + 1-phosphatidyl-1d-myo-inositol(1-) in the cytosol. phosphatidylinositol-3-phosphate 3-phosphatase, encoded by Mtmr3.
- atp c10h12n5o13p3 + 1-phosphatidyl-1d-myo-inositol 5-phosphate(3-) ⇌ H+ + adp c10h12n5o10p2 + 1-phosphatidyl-1d-myo-inositol 3,5-bisphosphate(5-) in the nucleus. RE2973, encoded by Pik3c2a or Pik3c2b or Pik3c2g.
- atp c10h12n5o13p3 + 1-phosphatidyl-1d-myo-inositol 3-phosphate(3-) ⇌ H+ + adp c10h12n5o10p2 + 1-phosphatidyl-1d-myo-inositol 3,5-bisphosphate(5-) in the nucleus. RE2974 (EC 2.7.1.150), no gene assigned.
- atp c10h12n5o13p3 + 1-phosphatidyl-1d-myo-inositol(1-) → H+ + adp c10h12n5o10p2 + 1-phosphatidyl-1d-myo-inositol 5-phosphate(3-) in the Golgi apparatus. 1-Phosphatidylinositol-4-Phosphate 5-Kinase (EC 2.7.1.150), encoded by LOC100750926 or Pip5k1a or Pip5kl1 or Pip5k1c.
- atp c10h12n5o13p3 + 1-phosphatidyl-1d-myo-inositol 5-phosphate(3-) ⇌ H+ + phosphatidylinositol 4,5-bisphosphate + adp c10h12n5o10p2 in the Golgi apparatus. RE2972 (EC 2.7.1.149), encoded by Pi4ka or Pi4kb.
- atp c10h12n5o13p3 + 1-phosphatidyl-1d-myo-inositol(1-) → H+ + adp c10h12n5o10p2 + 1-phosphatidyl-1d-myo-inositol 5-phosphate(3-) in the endoplasmic reticulum. RE1441 (EC 2.7.1.150), encoded by Pip4k2a or Pip4k2b or Pip4k2c.
- h2o + 1-phosphatidyl-1d-myo-inositol 5-phosphate(3-) → phosphate + 1-phosphatidyl-1d-myo-inositol(1-) in the endoplasmic reticulum. RE1448, encoded by LOC100753123.
- atp c10h12n5o13p3 + 1-phosphatidyl-1d-myo-inositol 5-phosphate(3-) ⇌ H+ + adp c10h12n5o10p2 + phosphatidylinositol 4,5-bisphosphate in the endoplasmic reticulum. RE2972 (EC 2.7.1.149), encoded by Pip4k2a or Pip4k2b or Pip4k2c.
- h2o + phosphatidylinositol 4,5-bisphosphate ⇌ phosphate + 1-phosphatidyl-1d-myo-inositol 5-phosphate(3-) in the mitochondrion. RE1447 (EC 3.1.3.66, 3.1.3.78), encoded by Oxsm.
- atp c10h12n5o13p3 + 1-phosphatidyl-1d-myo-inositol 5-phosphate(3-) → H+ + adp c10h12n5o10p2 + phosphatidylinositol 4,5-bisphosphate in the mitochondrion. RE2972 (EC 2.7.1.149), encoded by Pi4ka or Pi4kb.
- atp c10h12n5o13p3 + 1-phosphatidyl-1d-myo-inositol 3,5-bisphosphate(5-) → H+ + adp c10h12n5o10p2 + 1-phosphatidyl-1d-myo-inositol 3,4,5-trisphosphate(7-) in the endoplasmic reticulum. RE1957, encoded by Pip4k2a or Pip4k2b or Pip4k2c.
- h2o + 1-phosphatidyl-1d-myo-inositol 3,4,5-trisphosphate(7-) ⇌ phosphate + 1-phosphatidyl-1d-myo-inositol 3,5-bisphosphate(5-) in the endoplasmic reticulum. RE3268, encoded by LOC100753123.

Genes: Pgap1, Pign, Pigo, Pigf, Pigu, Gpaa1, Pigk, Pigs, Pigt, Pigg, Mtmr3, Pip4k2a, Pip4k2b, Pip4k2c, Oxsm, LOC100753123, Pi4ka, Pi4kb, Pik3c2a, Pik3c2b, Pik3c2g, LOC100750926, Pip5k1a, Pip5kl1, Pip5k1c